Terpenoid backbone biosynthesis in Enterococcus faecium 7330884 2
Subsystem of AGORA2 Enterococcus faecium 7330884 2, a genome-scale metabolic model of Enterococcus faecium 7330884 2, version 2.01. It holds 12 reactions and 4 genes.

reaction | equation | compartment | EC | gene rule | PMID
1-deoxy-D-xylulose 5-phosphate synthase | Glyceraldehyde 3-phosphate + proton + Pyruvate => Carbon dioxide + 1-deoxy-D-xylulose 5-phosphate | cytosol | 4.1.3.37 | - | -
1-deoxy-D-xylulose reductoisomerase | 1-deoxy-D-xylulose 5-phosphate + proton + Nicotinamide adenine dinucleotide phosphate - reduced => 2-C-methyl-D-erythritol 4-phosphate + Nicotinamide adenine dinucleotide phosphate | cytosol | 1.1.1.267 | - | -
2-C-methyl-D-erythritol 4-phosphate cytidylyltransferase | 2-C-methyl-D-erythritol 4-phosphate + CTP + proton => 4-(cytidine 5-diphospho)-2-C-methyl-D-erythritol + Diphosphate | cytosol | 2.7.7.60 | SEM_RS07800 | -
4-(cytidine 5-diphospho)-2-C-methyl-D-erythritol kinase | 4-(cytidine 5-diphospho)-2-C-methyl-D-erythritol + ATP => 2-phospho-4-(cytidine 5-diphospho)-2-C-methyl-D-erythritol + ADP + proton | cytosol | 2.7.1.148 | SEM_RS14085 | -
2-C-methyl-D-erythritol 2,4-cyclodiphosphate synthase | 2-phospho-4-(cytidine 5-diphospho)-2-C-methyl-D-erythritol => 2-C-methyl-D-erythritol 2,4-cyclodiphosphate + CMP | cytosol | 4.6.1.12 | - | -
2C-methyl-D-erythritol 2,4 cyclodiphosphate dehydratase | 2-C-methyl-D-erythritol 2,4-cyclodiphosphate + Nicotinamide adenine dinucleotide - reduced => 1-hydroxy-2-methyl-2-(E)-butenyl 4-diphosphate + Water + Nicotinamide adenine dinucleotide | cytosol | 1.17.7.1 | - | -
1-hydroxy-2-methyl-2-(E)-butenyl 4-diphosphate reductase (dmpp) | 1-hydroxy-2-methyl-2-(E)-butenyl 4-diphosphate + proton + Nicotinamide adenine dinucleotide - reduced => Dimethylallyl diphosphate + Water + Nicotinamide adenine dinucleotide | cytosol | 1.17.1.2 | - | -
geranylgeranyltranstransferase | 2-trans,6-trans,10-trans-geranylgeranyl diphosphate(3-) + Isopentenyl diphosphate => all-trans-Pentaprenyl diphosphate + Diphosphate | cytosol | 2.5.1.81 | SEM_RS14500 or SEM_RS14505 | -
trans-pentaprenyltranstransferase | Isopentenyl diphosphate + all-trans-Pentaprenyl diphosphate => all-trans-Hexaprenyl diphosphate + Diphosphate | cytosol | 2.5.1.90 | SEM_RS14500 or SEM_RS14505 | -
trans-hexaprenyltranstransferase | all-trans-Hexaprenyl diphosphate + Isopentenyl diphosphate => all-trans-Heptaprenyl diphosphate + Diphosphate | cytosol | 2.5.1.30 | SEM_RS14500 and SEM_RS14505 | -
all-trans-Heptaprenyltransferase | all-trans-Heptaprenyl diphosphate + Isopentenyl diphosphate => all-trans-Octaprenyl diphosphate + Diphosphate | cytosol | 2.5.1.90 | - | -
prenyl transferase | Farnesyl diphosphate + 4 Isopentenyl diphosphate => all-trans-Heptaprenyl diphosphate + 4 Diphosphate | cytosol | 2.5.1.30 | - | -

Genes: SEM_RS14085, SEM_RS14500, SEM_RS14505, SEM_RS07800